# PRPP Biosynthesis (SMP0426841)

Organism: Escherichia coli O127:H6 str. E2348/69
Category: Metabolite Pathway / Metabolic
Propagated by homology from SMP0000926

## Description
The biosynthesis of phosphoribosyl pyrophosphate begins as a product of the pentose phosphate and D-ribose 5-phosphate interaction. When catalyzed with a phosphopentomutase, the product is a ribose 1-phosphate. Ribose 1-phosphate can interact spontaneously with ATP resulting in a release of hydrogen ion, ADP and a ribose 1,5-biphosphate. Ribose 1,5-biphosphate is then phosphorylated through a ribose 1,5-bisphosphokinase resulting in the release of ADP and phosphoribosyl pyrophosphate. Phosphoribosyl pyrophosphate will then participate in the purine nucleotides de novo biosynthesis pathway. Alternatively pentose phosphate and D-ribose 5-phosphate's interaction can be phosphorylated through an ATP driven ribose-phosphate diphosphokinase resulting in a release of a hydrogen ion, an AMP and a phosphoribosyl pyrophosphate which will again participate in the purine nucleotides de novo biosynthesis pathway.